One subsystem of BC (cumbof/muODE), a genome-scale metabolic model of an organism or community that the file does not name: 8 reactions and 8 genes.

- H2O + 2 ATP + L-Glutamine + H2CO3 → 2 H+ + 2 ADP + Phosphate + L-Glutamate + Carbamoylphosphate in the cytosol. hydrogen-carbonate:L-glutamine amido-ligase (ADP-forming, carbamate-phosphorylating) (EC 6.3.5.5), encoded by (CP022412_2_1187 or CP022412_2_2811) and CP022412_2_2812.
- L-Glutamate + Acetyl-CoA → H+ + CoA + N-Acetyl-L-glutamate in the cytosol. Acetyl-CoA:L-glutamate N-acetyltransferase (EC 2.3.1.1), encoded by CP022412_2_1085.
- ATP + N-Acetyl-L-glutamate ⇌ ADP + n-acetylglutamyl-phosphate in the cytosol. ATP:N-acetyl-L-glutamate 5-phosphotransferase (EC 2.7.2.8), encoded by CP022412_2_899.
- Phosphate + NADP + 2-Acetamido-5-oxopentanoate ⇌ H+ + NADPH + n-acetylglutamyl-phosphate in the cytosol. N-acetyl-L-glutamate-5-semialdehyde:NADP+ 5-oxidoreductase (phosphrylating) (EC 1.2.1.38), encoded by CP022412_2_1118.
- 2-Oxoglutarate + N-Acetylornithine ⇌ L-Glutamate + 2-Acetamido-5-oxopentanoate in the cytosol. N2-Acetyl-L-ornithine:2-oxoglutarate aminotransferase (EC 2.6.1.11), encoded by CP022412_2_1117.
- ATP + L-Aspartate + Citrulline → 2 H+ + AMP + PPi + L-Argininosuccinate in the cytosol. L-Citrulline:L-aspartate ligase (AMP-forming) (EC 6.3.4.5), encoded by CP022412_2_1119.
- L-Argininosuccinate ⇌ Fumarate + L-Arginine in the cytosol. 2-(Nomega-L-arginino)succinate arginine-lyase (fumarate-forming) (EC 4.3.2.1), encoded by CP022412_2_1085.
- 2 ATP + H2CO3 + NH3 → 2 H+ + 2 ADP + Phosphate + Carbamoylphosphate in the cytosol. rxn07456 (EC 6.3.5.5), encoded by (CP022412_2_1187 or CP022412_2_2811) and CP022412_2_2812.

Genes: CP022412_2_1085, CP022412_2_1187, CP022412_2_2811, CP022412_2_2812, CP022412_2_1119, CP022412_2_1117, CP022412_2_899, CP022412_2_1118

Subsystem: L-arginine biosynthesis I (via L-ornithine)